Thalassiosira pseudonana CCMP 1335, acclimated to 200 umol photons m-2 s-1 (jzavorskas/GCB_Diatom): Phosphoglycerolipid metabolism (part 1 of 9)
Organism: Thalassiosira pseudonana
1085 reactions and 38 genes.

reaction | equation | compartment | EC | gene rule | PMID
GLYK_c: glycerol kinase | ATP + Glycerol -> H+ + ADP + Glycerol 3-phosphate | cytosol | 2.7.1.30 | G_Thaps3a_7130 or G_Thaps3a_25132 | -
G3PAT140_c: glycerol-3-phosphate: acyl-coa acyltransferase C14:0 | Glycerol 3-phosphate + Tetradecanoyl-CoA (C14:0) -> CoA + 1-Tetradecanoyl-sn-glycerol-3-phosphate | cytosol | 2.3.1.15 | G_Thaps3a_4704 or G_Thaps3a_263713 or G_Thaps3a_24234 | -
AGPATCOA_MYRS_MYRS_c: 1-Tetradecanoyl-sn-glycerol-3-phosphate O-acyltransferase (C14:0) (CoA Substrate) | Tetradecanoyl-CoA (C14:0) + 1-Tetradecanoyl-sn-glycerol-3-phosphate -> CoA + 1-tetradecanoyl-2-tetradecanoyl-sn-glycerol-3-phosphate | cytosol | 2.3.1.51 | G_Thaps3a_260812 or G_Thaps3a_258873 or G_Thaps3a_261817 | -
PAPA_MYRS_MYRS_c: Phosphatidate phosphatase (14:0/14:0) | H2O + 1-tetradecanoyl-2-tetradecanoyl-sn-glycerol-3-phosphate -> Phosphate + 1,2-Diacyl-sn-glycerol(14:0/14:0) | cytosol | 3.1.3.4 | G_Thaps3a_2119 or G_Thaps3a_261451 | -
CHOPT_MYRS_MYRS_c: CDP-choline: diacylglycerol choline phosphotransferase (14:0/14:0) | CDP-choline + 1,2-Diacyl-sn-glycerol(14:0/14:0) -> H+ + CMP + Phosphatidylcholine(14:0/14:0) | cytosol | 2.7.8.2 | G_Thaps3a_6504 or G_Thaps3a_6716 | -
DAGK_MYRS_MYRS_c: Diacylglycerol kinase(14:0/14:0) | ATP + 1,2-Diacyl-sn-glycerol(14:0/14:0) -> H+ + ADP + 1-tetradecanoyl-2-tetradecanoyl-sn-glycerol-3-phosphate | cytosol | 2.7.1.107 | G_Thaps3a_23268 or G_Thaps3a_1113 | -
ETHAPT_MYRS_MYRS_c: CDP-ethanolamine: diacylglycerol ethanolamine phosphotransferase (14:0/14:0) | 1,2-Diacyl-sn-glycerol(14:0/14:0) + CDP-ethanolamine -> H+ + CMP + Phosphatidylethanolamine(14:0/14:0) | cytosol | 2.7.8.1 | G_Thaps3a_6504 or G_Thaps3a_6716 | -
AGPATCOA_MYRS_PALM_c: 1-Tetradecanoyl-sn-glycerol-3-phosphate O-acyltransferase (C16:0) (CoA Substrate) | Palmitoyl-CoA (C16:0) + 1-Tetradecanoyl-sn-glycerol-3-phosphate -> CoA + 1-tetradecanoyl-2-hexadecanoyl-sn-glycerol-3-phosphate | cytosol | 2.3.1.51 | G_Thaps3a_260812 or G_Thaps3a_258873 or G_Thaps3a_261817 | -
PAPA_MYRS_PALM_c: Phosphatidate phosphatase (14:0/16:0) | H2O + 1-tetradecanoyl-2-hexadecanoyl-sn-glycerol-3-phosphate -> Phosphate + 1,2-Diacyl-sn-glycerol(14:0/16:0) | cytosol | 3.1.3.4 | G_Thaps3a_2119 or G_Thaps3a_261451 | -
CHOPT_MYRS_PALM_c: CDP-choline: diacylglycerol choline phosphotransferase (14:0/16:0) | CDP-choline + 1,2-Diacyl-sn-glycerol(14:0/16:0) -> H+ + CMP + Phosphatidylcholine(14:0/16:0) | cytosol | 2.7.8.2 | G_Thaps3a_6504 or G_Thaps3a_6716 | -
DAGK_MYRS_PALM_c: Diacylglycerol kinase(14:0/16:0) | ATP + 1,2-Diacyl-sn-glycerol(14:0/16:0) -> H+ + ADP + 1-tetradecanoyl-2-hexadecanoyl-sn-glycerol-3-phosphate | cytosol | 2.7.1.107 | G_Thaps3a_23268 or G_Thaps3a_1113 | -
ETHAPT_MYRS_PALM_c: CDP-ethanolamine: diacylglycerol ethanolamine phosphotransferase (14:0/16:0) | 1,2-Diacyl-sn-glycerol(14:0/16:0) + CDP-ethanolamine -> H+ + CMP + Phosphatidylethanolamine(14:0/16:0) | cytosol | 2.7.8.1 | G_Thaps3a_6504 or G_Thaps3a_6716 | -
AGPATCOA_MYRS_HDE_c: 1-Tetradecanoyl-sn-glycerol-3-phosphate O-acyltransferase (C16:1(9Z)) (CoA Substrate) | (9Z)-hexadecenoyl-CoA + 1-Tetradecanoyl-sn-glycerol-3-phosphate -> CoA + 1-tetradecanoyl-2-9-hexadecenoyl-sn-glycerol-3-phosphate | cytosol | 2.3.1.51 | G_Thaps3a_260812 or G_Thaps3a_258873 or G_Thaps3a_261817 | -
PAPA_MYRS_HDE_c: Phosphatidate phosphatase (14:0/16:1(9Z)) | H2O + 1-tetradecanoyl-2-9-hexadecenoyl-sn-glycerol-3-phosphate -> Phosphate + 1,2-Diacyl-sn-glycerol(14:0/16:1(9Z)) | cytosol | 3.1.3.4 | G_Thaps3a_2119 or G_Thaps3a_261451 | -
CHOPT_MYRS_HDE_c: CDP-choline: diacylglycerol choline phosphotransferase (14:0/16:1(9Z)) | CDP-choline + 1,2-Diacyl-sn-glycerol(14:0/16:1(9Z)) -> H+ + CMP + Phosphatidylcholine(14:0/16:1(9Z)) | cytosol | 2.7.8.2 | G_Thaps3a_6504 or G_Thaps3a_6716 | -
DAGK_MYRS_HDE_c: Diacylglycerol kinase(14:0/16:1(9Z)) | ATP + 1,2-Diacyl-sn-glycerol(14:0/16:1(9Z)) -> H+ + ADP + 1-tetradecanoyl-2-9-hexadecenoyl-sn-glycerol-3-phosphate | cytosol | 2.7.1.107 | G_Thaps3a_23268 or G_Thaps3a_1113 | -
ETHAPT_MYRS_HDE_c: CDP-ethanolamine: diacylglycerol ethanolamine phosphotransferase (14:0/16:1(9Z)) | 1,2-Diacyl-sn-glycerol(14:0/16:1(9Z)) + CDP-ethanolamine -> H+ + CMP + Phosphatidylethanolamine(14:0/16:1(9Z)) | cytosol | 2.7.8.1 | G_Thaps3a_6504 or G_Thaps3a_6716 | -
AGPATCOA_MYRS_STC_c: 1-Tetradecanoyl-sn-glycerol-3-phosphate O-acyltransferase (C18:0) (CoA Substrate) | Octadecanoyl-CoA + 1-Tetradecanoyl-sn-glycerol-3-phosphate -> CoA + 1-tetradecanoyl-2-octadecanoyl-sn-glycerol-3-phosphate | cytosol | 2.3.1.51 | G_Thaps3a_260812 or G_Thaps3a_258873 or G_Thaps3a_261817 | -
PAPA_MYRS_STC_c: Phosphatidate phosphatase (14:0/18:0) | H2O + 1-tetradecanoyl-2-octadecanoyl-sn-glycerol-3-phosphate -> Phosphate + 1,2-Diacyl-sn-glycerol(14:0/18:0) | cytosol | 3.1.3.4 | G_Thaps3a_2119 or G_Thaps3a_261451 | -
CHOPT_MYRS_STC_c: CDP-choline: diacylglycerol choline phosphotransferase (14:0/18:0) | CDP-choline + 1,2-Diacyl-sn-glycerol(14:0/18:0) -> H+ + CMP + Phosphatidylcholine(14:0/18:0) | cytosol | 2.7.8.2 | G_Thaps3a_6504 or G_Thaps3a_6716 | -
DAGK_MYRS_STC_c: Diacylglycerol kinase(14:0/18:0) | ATP + 1,2-Diacyl-sn-glycerol(14:0/18:0) -> H+ + ADP + 1-tetradecanoyl-2-octadecanoyl-sn-glycerol-3-phosphate | cytosol | 2.7.1.107 | G_Thaps3a_23268 or G_Thaps3a_1113 | -
ETHAPT_MYRS_STC_c: CDP-ethanolamine: diacylglycerol ethanolamine phosphotransferase (14:0/18:0) | 1,2-Diacyl-sn-glycerol(14:0/18:0) + CDP-ethanolamine -> H+ + CMP + Phosphatidylethanolamine(14:0/18:0) | cytosol | 2.7.8.1 | G_Thaps3a_6504 or G_Thaps3a_6716 | -
AGPATCOA_MYRS_OLE_c: 1-Tetradecanoyl-sn-glycerol-3-phosphate O-acyltransferase (C18:1(9Z)) (CoA Substrate) | (9Z)-octadecenoyl-CoA + 1-Tetradecanoyl-sn-glycerol-3-phosphate -> CoA + 1-tetradecanoyl-2-9-octadecenoyl-sn-glycerol-3-phosphate | cytosol | 2.3.1.51 | G_Thaps3a_260812 or G_Thaps3a_258873 or G_Thaps3a_261817 | -
PAPA_MYRS_OLE_c: Phosphatidate phosphatase (14:0/18:1(9Z)) | H2O + 1-tetradecanoyl-2-9-octadecenoyl-sn-glycerol-3-phosphate -> Phosphate + 1,2-Diacyl-sn-glycerol(14:0/18:1(9Z)) | cytosol | 3.1.3.4 | G_Thaps3a_2119 or G_Thaps3a_261451 | -
CHOPT_MYRS_OLE_c: CDP-choline: diacylglycerol choline phosphotransferase (14:0/18:1(9Z)) | CDP-choline + 1,2-Diacyl-sn-glycerol(14:0/18:1(9Z)) -> H+ + CMP + Phosphatidylcholine(14:0/18:1(9Z)) | cytosol | 2.7.8.2 | G_Thaps3a_6504 or G_Thaps3a_6716 | -
DAGK_MYRS_OLE_c: Diacylglycerol kinase(14:0/18:1(9Z)) | ATP + 1,2-Diacyl-sn-glycerol(14:0/18:1(9Z)) -> H+ + ADP + 1-tetradecanoyl-2-9-octadecenoyl-sn-glycerol-3-phosphate | cytosol | 2.7.1.107 | G_Thaps3a_23268 or G_Thaps3a_1113 | -
ETHAPT_MYRS_OLE_c: CDP-ethanolamine: diacylglycerol ethanolamine phosphotransferase (14:0/18:1(9Z)) | 1,2-Diacyl-sn-glycerol(14:0/18:1(9Z)) + CDP-ethanolamine -> H+ + CMP + Phosphatidylethanolamine(14:0/18:1(9Z)) | cytosol | 2.7.8.1 | G_Thaps3a_6504 or G_Thaps3a_6716 | -
AGPATCOA_MYRS_EPA_c: 1-Tetradecanoyl-sn-glycerol-3-phosphate O-acyltransferase (C20:5(5Z,8Z,11Z,14Z,17Z)) (CoA Substrate) | (5Z,8Z,11Z,14Z,17Z)-eicosapentaenoyl-CoA + 1-Tetradecanoyl-sn-glycerol-3-phosphate -> CoA + 1-tetradecanoyl-2-5,8,11,14,17-eicosapentaenoyl-sn-glycerol-3-phosphate | cytosol | 2.3.1.51 | G_Thaps3a_260812 or G_Thaps3a_258873 or G_Thaps3a_261817 | -
PAPA_MYRS_EPA_c: Phosphatidate phosphatase (14:0/20:5(5Z,8Z,11Z,14Z,17Z)) | H2O + 1-tetradecanoyl-2-5,8,11,14,17-eicosapentaenoyl-sn-glycerol-3-phosphate -> Phosphate + 1,2-Diacyl-sn-glycerol(14:0/20:5(5Z,8Z,11Z,14Z,17Z)) | cytosol | 3.1.3.4 | G_Thaps3a_2119 or G_Thaps3a_261451 | -
CHOPT_MYRS_EPA_c: CDP-choline: diacylglycerol choline phosphotransferase (14:0/20:5(5Z,8Z,11Z,14Z,17Z)) | CDP-choline + 1,2-Diacyl-sn-glycerol(14:0/20:5(5Z,8Z,11Z,14Z,17Z)) -> H+ + CMP + Phosphatidylcholine(14:0/20:5(5Z,8Z,11Z,14Z,17Z)) | cytosol | 2.7.8.2 | G_Thaps3a_6504 or G_Thaps3a_6716 | -
DAGK_MYRS_EPA_c: Diacylglycerol kinase(14:0/20:5(5Z,8Z,11Z,14Z,17Z)) | ATP + 1,2-Diacyl-sn-glycerol(14:0/20:5(5Z,8Z,11Z,14Z,17Z)) -> H+ + ADP + 1-tetradecanoyl-2-5,8,11,14,17-eicosapentaenoyl-sn-glycerol-3-phosphate | cytosol | 2.7.1.107 | G_Thaps3a_23268 or G_Thaps3a_1113 | -
ETHAPT_MYRS_EPA_c: CDP-ethanolamine: diacylglycerol ethanolamine phosphotransferase (14:0/20:5(5Z,8Z,11Z,14Z,17Z)) | 1,2-Diacyl-sn-glycerol(14:0/20:5(5Z,8Z,11Z,14Z,17Z)) + CDP-ethanolamine -> H+ + CMP + Phosphatidylethanolamine(14:0/20:5(5Z,8Z,11Z,14Z,17Z)) | cytosol | 2.7.8.1 | G_Thaps3a_6504 or G_Thaps3a_6716 | -
AGPATCOA_MYRS_DHA_c: 1-Tetradecanoyl-sn-glycerol-3-phosphate O-acyltransferase (C22:6(4Z,7Z,10Z,13Z,16Z,19Z)) (CoA Substrate) | (4Z,7Z,10Z,13Z,16Z,19Z)-docosahexaenoyl-CoA + 1-Tetradecanoyl-sn-glycerol-3-phosphate -> CoA + 1-tetradecanoyl-2-4,7,10,13,16,19-docosahexaenoyl-sn-glycerol-3-phosphate | cytosol | 2.3.1.51 | G_Thaps3a_260812 or G_Thaps3a_258873 or G_Thaps3a_261817 | -
PAPA_MYRS_DHA_c: Phosphatidate phosphatase (14:0/22:6(4Z,7Z,10Z,13Z,16Z,19Z)) | H2O + 1-tetradecanoyl-2-4,7,10,13,16,19-docosahexaenoyl-sn-glycerol-3-phosphate -> Phosphate + 1,2-Diacyl-sn-glycerol(14:0/22:6(4Z,7Z,10Z,13Z,16Z,19Z)) | cytosol | 3.1.3.4 | G_Thaps3a_2119 or G_Thaps3a_261451 | -
CHOPT_MYRS_DHA_c: CDP-choline: diacylglycerol choline phosphotransferase (14:0/22:6(4Z,7Z,10Z,13Z,16Z,19Z)) | CDP-choline + 1,2-Diacyl-sn-glycerol(14:0/22:6(4Z,7Z,10Z,13Z,16Z,19Z)) -> H+ + CMP + Phosphatidylcholine(14:0/22:6(4Z,7Z,10Z,13Z,16Z,19Z)) | cytosol | 2.7.8.2 | G_Thaps3a_6504 or G_Thaps3a_6716 | -
DAGK_MYRS_DHA_c: Diacylglycerol kinase(14:0/22:6(4Z,7Z,10Z,13Z,16Z,19Z)) | ATP + 1,2-Diacyl-sn-glycerol(14:0/22:6(4Z,7Z,10Z,13Z,16Z,19Z)) -> H+ + ADP + 1-tetradecanoyl-2-4,7,10,13,16,19-docosahexaenoyl-sn-glycerol-3-phosphate | cytosol | 2.7.1.107 | G_Thaps3a_23268 or G_Thaps3a_1113 | -
ETHAPT_MYRS_DHA_c: CDP-ethanolamine: diacylglycerol ethanolamine phosphotransferase (14:0/22:6(4Z,7Z,10Z,13Z,16Z,19Z)) | 1,2-Diacyl-sn-glycerol(14:0/22:6(4Z,7Z,10Z,13Z,16Z,19Z)) + CDP-ethanolamine -> H+ + CMP + Phosphatidylethanolamine(14:0/22:6(4Z,7Z,10Z,13Z,16Z,19Z)) | cytosol | 2.7.8.1 | G_Thaps3a_6504 or G_Thaps3a_6716 | -
AGPATCOA_MYRS_HDDE_c: 1-Tetradecanoyl-sn-glycerol-3-phosphate O-acyltransferase (C16:2(9Z,12Z)) (CoA Substrate) | (9Z,12Z)-hexadecadienyl-CoA + 1-Tetradecanoyl-sn-glycerol-3-phosphate -> CoA + 1-tetradecanoyl-2-(9Z,12Z-hexadecadienoyl)-glycero-3-phosphate | cytosol | 2.3.1.51 | G_Thaps3a_260812 or G_Thaps3a_258873 or G_Thaps3a_261817 | -
PAPA_MYRS_HDDE_c: Phosphatidate phosphatase (14:0/16:2(9Z,12Z)) | H2O + 1-tetradecanoyl-2-(9Z,12Z-hexadecadienoyl)-glycero-3-phosphate -> Phosphate + 1,2-Diacyl-sn-glycerol(14:0/16:2(9Z,12Z)) | cytosol | 3.1.3.4 | G_Thaps3a_2119 or G_Thaps3a_261451 | -
CHOPT_MYRS_HDDE_c: CDP-choline: diacylglycerol choline phosphotransferase (14:0/16:2(9Z,12Z)) | CDP-choline + 1,2-Diacyl-sn-glycerol(14:0/16:2(9Z,12Z)) -> H+ + CMP + Phosphatidylcholine(14:0/16:2(9Z,12Z)) | cytosol | 2.7.8.2 | G_Thaps3a_6504 or G_Thaps3a_6716 | -
ETHAPT_MYRS_HDDE_c: CDP-ethanolamine: diacylglycerol ethanolamine phosphotransferase (14:0/16:2(9Z,12Z)) | CDP-ethanolamine + 1,2-Diacyl-sn-glycerol(14:0/16:2(9Z,12Z)) -> H+ + CMP + Phosphatidylethanolamine(14:0/16:2(9Z,12Z)) | cytosol | 2.7.8.1 | G_Thaps3a_6504 or G_Thaps3a_6716 | -
DAGK_MYRS_HDDE_c: Diacylglycerol kinase(14:0/16:2(9Z,12Z)) | ATP + 1,2-Diacyl-sn-glycerol(14:0/16:2(9Z,12Z)) -> H+ + ADP + 1-tetradecanoyl-2-(9Z,12Z-hexadecadienoyl)-glycero-3-phosphate | cytosol | 2.7.1.107 | G_Thaps3a_23268 or G_Thaps3a_1113 | -
AGPATCOA_MYRS_HDTE_c: 1-Tetradecanoyl-sn-glycerol-3-phosphate O-acyltransferase (C16:3(6Z,9Z,12Z)) (CoA Substrate) | (6Z,9Z,12Z)-hexadecatrienoyl-CoA (C16:3) + 1-Tetradecanoyl-sn-glycerol-3-phosphate -> CoA + 1-tetradecanoyl-2-(6Z,9Z,12Z-hexadecatrienoyl)-glycero-3-phosphate | cytosol | 2.3.1.51 | G_Thaps3a_260812 or G_Thaps3a_258873 or G_Thaps3a_261817 | -
PAPA_MYRS_HDTE_c: Phosphatidate phosphatase (14:0/16:3(6Z,9Z,12Z)) | H2O + 1-tetradecanoyl-2-(6Z,9Z,12Z-hexadecatrienoyl)-glycero-3-phosphate -> Phosphate + 1,2-Diacyl-sn-glycerol(14:0/16:3(6Z,9Z,12Z)) | cytosol | 3.1.3.4 | G_Thaps3a_2119 or G_Thaps3a_261451 | -
CHOPT_MYRS_HDTE_c: CDP-choline: diacylglycerol choline phosphotransferase (14:0/16:3(6Z,9Z,12Z)) | CDP-choline + 1,2-Diacyl-sn-glycerol(14:0/16:3(6Z,9Z,12Z)) -> H+ + CMP + Phosphatidylcholine(14:0/16:3(6Z,9Z,12Z)) | cytosol | 2.7.8.2 | G_Thaps3a_6504 or G_Thaps3a_6716 | -
ETHAPT_MYRS_HDTE_c: CDP-ethanolamine: diacylglycerol ethanolamine phosphotransferase (14:0/16:3(6Z,9Z,12Z)) | CDP-ethanolamine + 1,2-Diacyl-sn-glycerol(14:0/16:3(6Z,9Z,12Z)) -> H+ + CMP + Phosphatidylethanolamine(14:0/16:3(6Z,9Z,12Z)) | cytosol | 2.7.8.1 | G_Thaps3a_6504 or G_Thaps3a_6716 | -
DAGK_MYRS_HDTE_c: Diacylglycerol kinase(14:0/16:3(6Z,9Z,12Z)) | ATP + 1,2-Diacyl-sn-glycerol(14:0/16:3(6Z,9Z,12Z)) -> H+ + ADP + 1-tetradecanoyl-2-(6Z,9Z,12Z-hexadecatrienoyl)-glycero-3-phosphate | cytosol | 2.7.1.107 | G_Thaps3a_23268 or G_Thaps3a_1113 | -
G3PAT160_c: glycerol-3-phosphate: acyl-coa acyltransferase C16:0 | Palmitoyl-CoA (C16:0) + Glycerol 3-phosphate -> CoA + 1-Hexadecanoyl-sn-glycerol-3-phosphate | cytosol | 2.3.1.15 | G_Thaps3a_4704 or G_Thaps3a_263713 or G_Thaps3a_24234 | -
AGPATCOA_PALM_MYRS_c: 1-Hexadecanoyl-sn-glycerol-3-phosphate O-acyltransferase (C14:0) (CoA Substrate) | Tetradecanoyl-CoA (C14:0) + 1-Hexadecanoyl-sn-glycerol-3-phosphate -> CoA + 1-hexadecanoyl-2-tetradecanoyl-sn-glycerol-3-phosphate | cytosol | 2.3.1.51 | G_Thaps3a_260812 or G_Thaps3a_258873 or G_Thaps3a_261817 | -
PAPA_PALM_MYRS_c: Phosphatidate phosphatase (16:0/14:0) | H2O + 1-hexadecanoyl-2-tetradecanoyl-sn-glycerol-3-phosphate -> Phosphate + 1,2-Diacyl-sn-glycerol(16:0/14:0) | cytosol | 3.1.3.4 | G_Thaps3a_2119 or G_Thaps3a_261451 | -
CHOPT_PALM_MYRS_c: CDP-choline: diacylglycerol choline phosphotransferase (16:0/14:0) | CDP-choline + 1,2-Diacyl-sn-glycerol(16:0/14:0) -> H+ + CMP + Phosphatidylcholine(16:0/14:0) | cytosol | 2.7.8.2 | G_Thaps3a_6504 or G_Thaps3a_6716 | -
DAGK_PALM_MYRS_c: Diacylglycerol kinase(16:0/14:0) | ATP + 1,2-Diacyl-sn-glycerol(16:0/14:0) -> H+ + ADP + 1-hexadecanoyl-2-tetradecanoyl-sn-glycerol-3-phosphate | cytosol | 2.7.1.107 | G_Thaps3a_23268 or G_Thaps3a_1113 | -
ETHAPT_PALM_MYRS_c: CDP-ethanolamine: diacylglycerol ethanolamine phosphotransferase (16:0/14:0) | 1,2-Diacyl-sn-glycerol(16:0/14:0) + CDP-ethanolamine -> H+ + CMP + Phosphatidylethanolamine(16:0/14:0) | cytosol | 2.7.8.1 | G_Thaps3a_6504 or G_Thaps3a_6716 | -
AGPATCOA_PALM_PALM_c: 1-Hexadecanoyl-sn-glycerol-3-phosphate O-acyltransferase (C16:0) (CoA Substrate) | Palmitoyl-CoA (C16:0) + 1-Hexadecanoyl-sn-glycerol-3-phosphate -> CoA + 1-hexadecanoyl-2-hexadecanoyl-sn-glycerol-3-phosphate | cytosol | 2.3.1.51 | G_Thaps3a_260812 or G_Thaps3a_258873 or G_Thaps3a_261817 | -
PAPA_PALM_PALM_c: Phosphatidate phosphatase (16:0/16:0) | H2O + 1-hexadecanoyl-2-hexadecanoyl-sn-glycerol-3-phosphate -> Phosphate + 1,2-Diacyl-sn-glycerol(16:0/16:0) | cytosol | 3.1.3.4 | G_Thaps3a_2119 or G_Thaps3a_261451 | -
CHOPT_PALM_PALM_c: CDP-choline: diacylglycerol choline phosphotransferase (16:0/16:0) | CDP-choline + 1,2-Diacyl-sn-glycerol(16:0/16:0) -> H+ + CMP + Phosphatidylcholine(16:0/16:0) | cytosol | 2.7.8.2 | G_Thaps3a_6504 or G_Thaps3a_6716 | -
DAGK_PALM_PALM_c: Diacylglycerol kinase(16:0/16:0) | ATP + 1,2-Diacyl-sn-glycerol(16:0/16:0) -> H+ + ADP + 1-hexadecanoyl-2-hexadecanoyl-sn-glycerol-3-phosphate | cytosol | 2.7.1.107 | G_Thaps3a_23268 or G_Thaps3a_1113 | -
CDPDAGS_PALM_PALM_c: CDP-diacylglycerol synthase(16:0/16:0) | H+ + CTP + 1-hexadecanoyl-2-hexadecanoyl-sn-glycerol-3-phosphate -> Diphosphate + CDP-1,2-diacyl-sn-glycerol(16:0/16:0) | cytosol | 2.7.7.41 | G_Thaps3a_25661 or G_Thaps3a_7913 | -
CDIPT_PALM_PALM_c: CDP-diacylglycerol: myo-inositol 3-phosphatidyl transferase (16:0/16:0) | myo-Inositol + CDP-1,2-diacyl-sn-glycerol(16:0/16:0) -> H+ + CMP + phosphatidylinositol(16:0/16:0) | cytosol | 2.7.8.11 | G_Thaps3a_255561 or G_Thaps3a_258570 | -
ETHAPT_PALM_PALM_c: CDP-ethanolamine: diacylglycerol ethanolamine phosphotransferase (16:0/16:0) | 1,2-Diacyl-sn-glycerol(16:0/16:0) + CDP-ethanolamine -> H+ + CMP + Phosphatidylethanolamine(16:0/16:0) | cytosol | 2.7.8.1 | G_Thaps3a_6504 or G_Thaps3a_6716 | -
AGPATCOA_PALM_HDE_c: 1-Hexadecanoyl-sn-glycerol-3-phosphate O-acyltransferase (C16:1(9Z)) (CoA Substrate) | (9Z)-hexadecenoyl-CoA + 1-Hexadecanoyl-sn-glycerol-3-phosphate -> CoA + 1-hexadecanoyl-2-9-hexadecenoyl-sn-glycerol-3-phosphate | cytosol | 2.3.1.51 | G_Thaps3a_260812 or G_Thaps3a_258873 or G_Thaps3a_261817 | -
PAPA_PALM_HDE_c: Phosphatidate phosphatase (16:0/16:1(9Z)) | H2O + 1-hexadecanoyl-2-9-hexadecenoyl-sn-glycerol-3-phosphate -> Phosphate + 1,2-Diacyl-sn-glycerol(16:0/16:1(9Z)) | cytosol | 3.1.3.4 | G_Thaps3a_2119 or G_Thaps3a_261451 | -
CHOPT_PALM_HDE_c: CDP-choline: diacylglycerol choline phosphotransferase (16:0/16:1(9Z)) | CDP-choline + 1,2-Diacyl-sn-glycerol(16:0/16:1(9Z)) -> H+ + CMP + Phosphatidylcholine(16:0/16:1(9Z)) | cytosol | 2.7.8.2 | G_Thaps3a_6504 or G_Thaps3a_6716 | -
DAGK_PALM_HDE_c: Diacylglycerol kinase(16:0/16:1(9Z)) | ATP + 1,2-Diacyl-sn-glycerol(16:0/16:1(9Z)) -> H+ + ADP + 1-hexadecanoyl-2-9-hexadecenoyl-sn-glycerol-3-phosphate | cytosol | 2.7.1.107 | G_Thaps3a_23268 or G_Thaps3a_1113 | -
CDPDAGS_PALM_HDE_c: CDP-diacylglycerol synthase(16:0/16:1(9Z)) | H+ + CTP + 1-hexadecanoyl-2-9-hexadecenoyl-sn-glycerol-3-phosphate -> Diphosphate + CDP-1,2-diacyl-sn-glycerol(16:0/16:1(9Z)) | cytosol | 2.7.7.41 | G_Thaps3a_25661 | -
CDIPT_PALM_HDE_c: CDP-diacylglycerol: myo-inositol 3-phosphatidyl transferase (16:0/16:1(9Z)) | myo-Inositol + CDP-1,2-diacyl-sn-glycerol(16:0/16:1(9Z)) -> H+ + CMP + phosphatidylinositol(16:0/16:1(9Z)) | cytosol | 2.7.8.11 | G_Thaps3a_255561 or G_Thaps3a_258570 | -
ETHAPT_PALM_HDE_c: CDP-ethanolamine: diacylglycerol ethanolamine phosphotransferase (16:0/16:1(9Z)) | 1,2-Diacyl-sn-glycerol(16:0/16:1(9Z)) + CDP-ethanolamine -> H+ + CMP + Phosphatidylethanolamine(16:0/16:1(9Z)) | cytosol | 2.7.8.1 | G_Thaps3a_6504 or G_Thaps3a_6716 | -
AGPATCOA_PALM_STC_c: 1-Hexadecanoyl-sn-glycerol-3-phosphate O-acyltransferase (C18:0) (CoA Substrate) | Octadecanoyl-CoA + 1-Hexadecanoyl-sn-glycerol-3-phosphate -> CoA + 1-hexadecanoyl-2-octadecanoyl-sn-glycerol-3-phosphate | cytosol | 2.3.1.51 | G_Thaps3a_260812 or G_Thaps3a_258873 or G_Thaps3a_261817 | -
PAPA_PALM_STC_c: Phosphatidate phosphatase (16:0/18:0) | H2O + 1-hexadecanoyl-2-octadecanoyl-sn-glycerol-3-phosphate -> Phosphate + 1,2-Diacyl-sn-glycerol(16:0/18:0) | cytosol | 3.1.3.4 | G_Thaps3a_2119 or G_Thaps3a_261451 | -
CHOPT_PALM_STC_c: CDP-choline: diacylglycerol choline phosphotransferase (16:0/18:0) | CDP-choline + 1,2-Diacyl-sn-glycerol(16:0/18:0) -> H+ + CMP + Phosphatidylcholine(16:0/18:0) | cytosol | 2.7.8.2 | G_Thaps3a_6504 or G_Thaps3a_6716 | -
DAGK_PALM_STC_c: Diacylglycerol kinase(16:0/18:0) | ATP + 1,2-Diacyl-sn-glycerol(16:0/18:0) -> H+ + ADP + 1-hexadecanoyl-2-octadecanoyl-sn-glycerol-3-phosphate | cytosol | 2.7.1.107 | G_Thaps3a_23268 or G_Thaps3a_1113 | -
ETHAPT_PALM_STC_c: CDP-ethanolamine: diacylglycerol ethanolamine phosphotransferase (16:0/18:0) | 1,2-Diacyl-sn-glycerol(16:0/18:0) + CDP-ethanolamine -> H+ + CMP + Phosphatidylethanolamine(16:0/18:0) | cytosol | 2.7.8.1 | G_Thaps3a_6504 or G_Thaps3a_6716 | -
AGPATCOA_PALM_OLE_c: 1-Hexadecanoyl-sn-glycerol-3-phosphate O-acyltransferase (C18:1(9Z)) (CoA Substrate) | (9Z)-octadecenoyl-CoA + 1-Hexadecanoyl-sn-glycerol-3-phosphate -> CoA + 1-hexadecanoyl-2-9-octadecenoyl-sn-glycerol-3-phosphate | cytosol | 2.3.1.51 | G_Thaps3a_260812 or G_Thaps3a_258873 or G_Thaps3a_261817 | -
PAPA_PALM_OLE_c: Phosphatidate phosphatase (16:0/18:1(9Z)) | H2O + 1-hexadecanoyl-2-9-octadecenoyl-sn-glycerol-3-phosphate -> Phosphate + 1,2-Diacyl-sn-glycerol(16:0/18:1(9Z)) | cytosol | 3.1.3.4 | G_Thaps3a_2119 or G_Thaps3a_261451 | -
CHOPT_PALM_OLE_c: CDP-choline: diacylglycerol choline phosphotransferase (16:0/18:1(9Z)) | CDP-choline + 1,2-Diacyl-sn-glycerol(16:0/18:1(9Z)) -> H+ + CMP + Phosphatidylcholine(16:0/18:1(9Z)) | cytosol | 2.7.8.2 | G_Thaps3a_6504 or G_Thaps3a_6716 | -
DAGK_PALM_OLE_c: Diacylglycerol kinase(16:0/18:1(9Z)) | ATP + 1,2-Diacyl-sn-glycerol(16:0/18:1(9Z)) -> H+ + ADP + 1-hexadecanoyl-2-9-octadecenoyl-sn-glycerol-3-phosphate | cytosol | 2.7.1.107 | G_Thaps3a_23268 or G_Thaps3a_1113 | -
ETHAPT_PALM_OLE_c: CDP-ethanolamine: diacylglycerol ethanolamine phosphotransferase (16:0/18:1(9Z)) | 1,2-Diacyl-sn-glycerol(16:0/18:1(9Z)) + CDP-ethanolamine -> H+ + CMP + Phosphatidylethanolamine(16:0/18:1(9Z)) | cytosol | 2.7.8.1 | G_Thaps3a_6504 or G_Thaps3a_6716 | -
AGPATCOA_PALM_EPA_c: 1-Hexadecanoyl-sn-glycerol-3-phosphate O-acyltransferase (C20:5(5Z,8Z,11Z,14Z,17Z)) (CoA Substrate) | (5Z,8Z,11Z,14Z,17Z)-eicosapentaenoyl-CoA + 1-Hexadecanoyl-sn-glycerol-3-phosphate -> CoA + 1-hexadecanoyl-2-5,8,11,14,17-eicosapentaenoyl-sn-glycerol-3-phosphate | cytosol | 2.3.1.51 | G_Thaps3a_260812 or G_Thaps3a_258873 or G_Thaps3a_261817 | -
PAPA_PALM_EPA_c: Phosphatidate phosphatase (16:0/20:5(5Z,8Z,11Z,14Z,17Z)) | H2O + 1-hexadecanoyl-2-5,8,11,14,17-eicosapentaenoyl-sn-glycerol-3-phosphate -> Phosphate + 1,2-Diacyl-sn-glycerol(16:0/20:5(5Z,8Z,11Z,14Z,17Z)) | cytosol | 3.1.3.4 | G_Thaps3a_2119 or G_Thaps3a_261451 | -
CHOPT_PALM_EPA_c: CDP-choline: diacylglycerol choline phosphotransferase (16:0/20:5(5Z,8Z,11Z,14Z,17Z)) | CDP-choline + 1,2-Diacyl-sn-glycerol(16:0/20:5(5Z,8Z,11Z,14Z,17Z)) -> H+ + CMP + Phosphatidylcholine(16:0/20:5(5Z,8Z,11Z,14Z,17Z)) | cytosol | 2.7.8.2 | G_Thaps3a_6504 or G_Thaps3a_6716 | -
DAGK_PALM_EPA_c: Diacylglycerol kinase(16:0/20:5(5Z,8Z,11Z,14Z,17Z)) | ATP + 1,2-Diacyl-sn-glycerol(16:0/20:5(5Z,8Z,11Z,14Z,17Z)) -> H+ + ADP + 1-hexadecanoyl-2-5,8,11,14,17-eicosapentaenoyl-sn-glycerol-3-phosphate | cytosol | 2.7.1.107 | G_Thaps3a_23268 or G_Thaps3a_1113 | -
CDPDAGS_PALM_EPA_c: CDP-diacylglycerol synthase(16:0/20:5(5Z,8Z,11Z,14Z,17Z)) | H+ + CTP + 1-hexadecanoyl-2-5,8,11,14,17-eicosapentaenoyl-sn-glycerol-3-phosphate -> Diphosphate + CDP-1,2-diacyl-sn-glycerol(16:0/20:5(5Z,8Z,11Z,14Z,17Z)) | cytosol | 2.7.7.41 | G_Thaps3a_25661 | -
CDIPT_PALM_EPA_c: CDP-diacylglycerol: myo-inositol 3-phosphatidyl transferase (16:0/20:5(5Z,8Z,11Z,14Z,17Z)) | myo-Inositol + CDP-1,2-diacyl-sn-glycerol(16:0/20:5(5Z,8Z,11Z,14Z,17Z)) -> H+ + CMP + phosphatidylinositol(16:0/20:5(5Z,8Z,11Z,14Z,17Z)) | cytosol | 2.7.8.11 | G_Thaps3a_255561 or G_Thaps3a_258570 | -
ETHAPT_PALM_EPA_c: CDP-ethanolamine: diacylglycerol ethanolamine phosphotransferase (16:0/20:5(5Z,8Z,11Z,14Z,17Z)) | 1,2-Diacyl-sn-glycerol(16:0/20:5(5Z,8Z,11Z,14Z,17Z)) + CDP-ethanolamine -> H+ + CMP + Phosphatidylethanolamine(16:0/20:5(5Z,8Z,11Z,14Z,17Z)) | cytosol | 2.7.8.1 | G_Thaps3a_6504 or G_Thaps3a_6716 | -
AGPATCOA_PALM_DHA_c: 1-Hexadecanoyl-sn-glycerol-3-phosphate O-acyltransferase (C22:6(4Z,7Z,10Z,13Z,16Z,19Z)) (CoA Substrate) | (4Z,7Z,10Z,13Z,16Z,19Z)-docosahexaenoyl-CoA + 1-Hexadecanoyl-sn-glycerol-3-phosphate -> CoA + 1-hexadecanoyl-2-4,7,10,13,16,19-docosahexaenoyl-sn-glycerol-3-phosphate | cytosol | 2.3.1.51 | G_Thaps3a_260812 or G_Thaps3a_258873 or G_Thaps3a_261817 | -
PAPA_PALM_DHA_c: Phosphatidate phosphatase (16:0/22:6(4Z,7Z,10Z,13Z,16Z,19Z)) | H2O + 1-hexadecanoyl-2-4,7,10,13,16,19-docosahexaenoyl-sn-glycerol-3-phosphate -> Phosphate + 1,2-Diacyl-sn-glycerol(16:0/22:6(4Z,7Z,10Z,13Z,16Z,19Z)) | cytosol | 3.1.3.4 | G_Thaps3a_2119 or G_Thaps3a_261451 | -
CHOPT_PALM_DHA_c: CDP-choline: diacylglycerol choline phosphotransferase (16:0/22:6(4Z,7Z,10Z,13Z,16Z,19Z)) | CDP-choline + 1,2-Diacyl-sn-glycerol(16:0/22:6(4Z,7Z,10Z,13Z,16Z,19Z)) -> H+ + CMP + Phosphatidylcholine(16:0/22:6(4Z,7Z,10Z,13Z,16Z,19Z)) | cytosol | 2.7.8.2 | G_Thaps3a_6504 or G_Thaps3a_6716 | -
DAGK_PALM_DHA_c: Diacylglycerol kinase(16:0/22:6(4Z,7Z,10Z,13Z,16Z,19Z)) | ATP + 1,2-Diacyl-sn-glycerol(16:0/22:6(4Z,7Z,10Z,13Z,16Z,19Z)) -> H+ + ADP + 1-hexadecanoyl-2-4,7,10,13,16,19-docosahexaenoyl-sn-glycerol-3-phosphate | cytosol | 2.7.1.107 | G_Thaps3a_23268 or G_Thaps3a_1113 | -
ETHAPT_PALM_DHA_c: CDP-ethanolamine: diacylglycerol ethanolamine phosphotransferase (16:0/22:6(4Z,7Z,10Z,13Z,16Z,19Z)) | 1,2-Diacyl-sn-glycerol(16:0/22:6(4Z,7Z,10Z,13Z,16Z,19Z)) + CDP-ethanolamine -> H+ + CMP + Phosphatidylethanolamine(16:0/22:6(4Z,7Z,10Z,13Z,16Z,19Z)) | cytosol | 2.7.8.1 | G_Thaps3a_6504 or G_Thaps3a_6716 | -
AGPATCOA_PALM_HDDE_c: 1-Hexadecanoyl-sn-glycerol-3-phosphate O-acyltransferase (C16:2(9Z,12Z)) (CoA Substrate) | (9Z,12Z)-hexadecadienyl-CoA + 1-Hexadecanoyl-sn-glycerol-3-phosphate -> CoA + 1-hexadecanoyl-2-(9Z,12Z-hexadecadienoyl)-glycero-3-phosphate | cytosol | 2.3.1.51 | G_Thaps3a_260812 or G_Thaps3a_258873 or G_Thaps3a_261817 | -
PAPA_PALM_HDDE_c: Phosphatidate phosphatase (16:0/16:2(9Z,12Z)) | H2O + 1-hexadecanoyl-2-(9Z,12Z-hexadecadienoyl)-glycero-3-phosphate -> Phosphate + 1,2-Diacyl-sn-glycerol(16:0/16:2(9Z,12Z)) | cytosol | 3.1.3.4 | G_Thaps3a_2119 or G_Thaps3a_261451 | -
CHOPT_PALM_HDDE_c: CDP-choline: diacylglycerol choline phosphotransferase (16:0/16:2(9Z,12Z)) | CDP-choline + 1,2-Diacyl-sn-glycerol(16:0/16:2(9Z,12Z)) -> H+ + CMP + Phosphatidylcholine(16:0/16:2(9Z,12Z)) | cytosol | 2.7.8.2 | G_Thaps3a_6504 or G_Thaps3a_6716 | -
ETHAPT_PALM_HDDE_c: CDP-ethanolamine: diacylglycerol ethanolamine phosphotransferase (16:0/16:2(9Z,12Z)) | CDP-ethanolamine + 1,2-Diacyl-sn-glycerol(16:0/16:2(9Z,12Z)) -> H+ + CMP + Phosphatidylethanolamine(16:0/16:2(9Z,12Z)) | cytosol | 2.7.8.1 | G_Thaps3a_6504 or G_Thaps3a_6716 | -
DAGK_PALM_HDDE_c: Diacylglycerol kinase(16:0/16:2(9Z,12Z)) | ATP + 1,2-Diacyl-sn-glycerol(16:0/16:2(9Z,12Z)) -> H+ + ADP + 1-hexadecanoyl-2-(9Z,12Z-hexadecadienoyl)-glycero-3-phosphate | cytosol | 2.7.1.107 | G_Thaps3a_23268 or G_Thaps3a_1113 | -
AGPATCOA_PALM_HDTE_c: 1-Hexadecanoyl-sn-glycerol-3-phosphate O-acyltransferase (C16:3(6Z,9Z,12Z)) (CoA Substrate) | (6Z,9Z,12Z)-hexadecatrienoyl-CoA (C16:3) + 1-Hexadecanoyl-sn-glycerol-3-phosphate -> CoA + 1-hexadecanoyl-2-(6Z,9Z,12Z-hexadecatrienoyl)-glycero-3-phosphate | cytosol | 2.3.1.51 | G_Thaps3a_260812 or G_Thaps3a_258873 or G_Thaps3a_261817 | -
PAPA_PALM_HDTE_c: Phosphatidate phosphatase (16:0/16:3(6Z,9Z,12Z)) | H2O + 1-hexadecanoyl-2-(6Z,9Z,12Z-hexadecatrienoyl)-glycero-3-phosphate -> Phosphate + 1,2-Diacyl-sn-glycerol(16:0/16:3(6Z,9Z,12Z)) | cytosol | 3.1.3.4 | G_Thaps3a_2119 or G_Thaps3a_261451 | -
CHOPT_PALM_HDTE_c: CDP-choline: diacylglycerol choline phosphotransferase (16:0/16:3(6Z,9Z,12Z)) | CDP-choline + 1,2-Diacyl-sn-glycerol(16:0/16:3(6Z,9Z,12Z)) -> H+ + CMP + Phosphatidylcholine(16:0/16:3(6Z,9Z,12Z)) | cytosol | 2.7.8.2 | G_Thaps3a_6504 or G_Thaps3a_6716 | -
ETHAPT_PALM_HDTE_c: CDP-ethanolamine: diacylglycerol ethanolamine phosphotransferase (16:0/16:3(6Z,9Z,12Z)) | CDP-ethanolamine + 1,2-Diacyl-sn-glycerol(16:0/16:3(6Z,9Z,12Z)) -> H+ + CMP + Phosphatidylethanolamine(16:0/16:3(6Z,9Z,12Z)) | cytosol | 2.7.8.1 | G_Thaps3a_6504 or G_Thaps3a_6716 | -
DAGK_PALM_HDTE_c: Diacylglycerol kinase(16:0/16:3(6Z,9Z,12Z)) | ATP + 1,2-Diacyl-sn-glycerol(16:0/16:3(6Z,9Z,12Z)) -> H+ + ADP + 1-hexadecanoyl-2-(6Z,9Z,12Z-hexadecatrienoyl)-glycero-3-phosphate | cytosol | 2.7.1.107 | G_Thaps3a_23268 or G_Thaps3a_1113 | -
AGPATCOA_PALM_STA_c: 1-Hexadecanoyl-sn-glycerol-3-phosphate O-acyltransferase (C18:3(6Z,9Z,12Z,15Z)) (CoA Substrate) | 1-Hexadecanoyl-sn-glycerol-3-phosphate + (6Z,9Z,12Z,15Z)-octadecatetraenoyl-CoA -> CoA + 1-hexadecanoyl-2-(6Z,9Z,12Z,15Z-octadecatetraenoyl)-glycero-3-phosphate | cytosol | 2.3.1.51 | G_Thaps3a_260812 or G_Thaps3a_258873 or G_Thaps3a_261817 | -
PAPA_PALM_STA_c: Phosphatidate phosphatase(16:0/18:4(6Z,9Z,12Z,15Z)) | H2O + 1-hexadecanoyl-2-(6Z,9Z,12Z,15Z-octadecatetraenoyl)-glycero-3-phosphate -> Phosphate + 1,2-Diacyl-sn-glycerol(16:0/18:4(6Z,9Z,12Z,15Z)) | cytosol | 3.1.3.4 | G_Thaps3a_2119 or G_Thaps3a_261451 | -
DAGK_PALM_STA_c: Diacylglycerol kinase(16:0/18:4(6Z,9Z,12Z,15Z)) | ATP + 1,2-Diacyl-sn-glycerol(16:0/18:4(6Z,9Z,12Z,15Z)) -> H+ + ADP + 1-hexadecanoyl-2-(6Z,9Z,12Z,15Z-octadecatetraenoyl)-glycero-3-phosphate | cytosol | 2.7.1.107 | G_Thaps3a_23268 or G_Thaps3a_1113 | -
ETHAPT_PALM_STA_c: CDP-ethanolamine: diacylglycerol ethanolamine phosphotransferase (16:0/18:4(6Z,9Z,12Z,15Z)) | CDP-ethanolamine + 1,2-Diacyl-sn-glycerol(16:0/18:4(6Z,9Z,12Z,15Z)) -> H+ + CMP + Phosphatidylethanolamine(16:0/18:4(6Z,9Z,12Z,15Z)) | cytosol | 2.7.8.1 | G_Thaps3a_6504 or G_Thaps3a_6716 | -
CHOPT_PALM_STA_c: CDP-choline: diacylglycerol choline phosphotransferase (16:0/18:4(6Z,9Z,12Z,15Z)) | CDP-choline + 1,2-Diacyl-sn-glycerol(16:0/18:4(6Z,9Z,12Z,15Z)) -> H+ + CMP + Phosphatidylcholine(16:0/18:4(6Z,9Z,12Z,15Z)) | cytosol | 2.7.8.2 | G_Thaps3a_6504 or G_Thaps3a_6716 | -
G3PAT1619Z_c: glycerol-3-phosphate: acyl-coa acyltransferase C16:1(9Z) | Glycerol 3-phosphate + (9Z)-hexadecenoyl-CoA -> CoA + 1-9-Hexadecenoyl-sn-glycerol-3-phosphate | cytosol | 2.3.1.15 | G_Thaps3a_4704 or G_Thaps3a_263713 or G_Thaps3a_24234 | -
AGPATCOA_HDE_MYRS_c: 1-9-Hexadecenoyl-sn-glycerol-3-phosphate O-acyltransferase (C14:0) (CoA Substrate) | Tetradecanoyl-CoA (C14:0) + 1-9-Hexadecenoyl-sn-glycerol-3-phosphate -> CoA + 1-9-hexadecenoyl-2-tetradecanoyl-sn-glycerol-3-phosphate | cytosol | 2.3.1.51 | G_Thaps3a_260812 or G_Thaps3a_258873 or G_Thaps3a_261817 | -
PAPA_HDE_MYRS_c: Phosphatidate phosphatase (16:1(9Z)/14:0) | H2O + 1-9-hexadecenoyl-2-tetradecanoyl-sn-glycerol-3-phosphate -> Phosphate + 1,2-Diacyl-sn-glycerol(16:1(9Z)/14:0) | cytosol | 3.1.3.4 | G_Thaps3a_2119 or G_Thaps3a_261451 | -
CHOPT_HDE_MYRS_c: CDP-choline: diacylglycerol choline phosphotransferase (16:1(9Z)/14:0) | CDP-choline + 1,2-Diacyl-sn-glycerol(16:1(9Z)/14:0) -> H+ + CMP + Phosphatidylcholine(16:1(9Z)/14:0) | cytosol | 2.7.8.2 | G_Thaps3a_6504 or G_Thaps3a_6716 | -
DAGK_HDE_MYRS_c: Diacylglycerol kinase(16:1(9Z)/14:0) | ATP + 1,2-Diacyl-sn-glycerol(16:1(9Z)/14:0) -> H+ + ADP + 1-9-hexadecenoyl-2-tetradecanoyl-sn-glycerol-3-phosphate | cytosol | 2.7.1.107 | G_Thaps3a_23268 or G_Thaps3a_1113 | -
ETHAPT_HDE_MYRS_c: CDP-ethanolamine: diacylglycerol ethanolamine phosphotransferase (16:1(9Z)/14:0) | 1,2-Diacyl-sn-glycerol(16:1(9Z)/14:0) + CDP-ethanolamine -> H+ + CMP + Phosphatidylethanolamine(16:1(9Z)/14:0) | cytosol | 2.7.8.1 | G_Thaps3a_6504 or G_Thaps3a_6716 | -
AGPATCOA_HDE_PALM_c: 1-9-Hexadecenoyl-sn-glycerol-3-phosphate O-acyltransferase (C16:0) (CoA Substrate) | Palmitoyl-CoA (C16:0) + 1-9-Hexadecenoyl-sn-glycerol-3-phosphate -> CoA + 1-9-hexadecenoyl-2-hexadecanoyl-sn-glycerol-3-phosphate | cytosol | 2.3.1.51 | G_Thaps3a_260812 or G_Thaps3a_258873 or G_Thaps3a_261817 | -
PAPA_HDE_PALM_c: Phosphatidate phosphatase (16:1(9Z)/16:0) | H2O + 1-9-hexadecenoyl-2-hexadecanoyl-sn-glycerol-3-phosphate -> Phosphate + 1,2-Diacyl-sn-glycerol(16:1(9Z)/16:0) | cytosol | 3.1.3.4 | G_Thaps3a_2119 or G_Thaps3a_261451 | -
CHOPT_HDE_PALM_c: CDP-choline: diacylglycerol choline phosphotransferase (16:1(9Z)/16:0) | CDP-choline + 1,2-Diacyl-sn-glycerol(16:1(9Z)/16:0) -> H+ + CMP + Phosphatidylcholine(16:1(9Z)/16:0) | cytosol | 2.7.8.2 | G_Thaps3a_6504 or G_Thaps3a_6716 | -
DAGK_HDE_PALM_c: Diacylglycerol kinase(16:1(9Z)/16:0) | ATP + 1,2-Diacyl-sn-glycerol(16:1(9Z)/16:0) -> H+ + ADP + 1-9-hexadecenoyl-2-hexadecanoyl-sn-glycerol-3-phosphate | cytosol | 2.7.1.107 | G_Thaps3a_23268 or G_Thaps3a_1113 | -
CDPDAGS_HDE_PALM_c: CDP-diacylglycerol synthase(16:1(9Z)/16:0) | H+ + CTP + 1-9-hexadecenoyl-2-hexadecanoyl-sn-glycerol-3-phosphate -> Diphosphate + CDP-1,2-diacyl-sn-glycerol(16:1(9Z)/16:0) | cytosol | 2.7.7.41 | G_Thaps3a_25661 or G_Thaps3a_7913 | -
CDIPT_HDE_PALM_c: CDP-diacylglycerol: myo-inositol 3-phosphatidyl transferase (16:1(9Z)/16:0) | myo-Inositol + CDP-1,2-diacyl-sn-glycerol(16:1(9Z)/16:0) -> H+ + CMP + phosphatidylinositol(16:1(9Z)/16:0) | cytosol | 2.7.8.11 | G_Thaps3a_255561 or G_Thaps3a_258570 | -
ETHAPT_HDE_PALM_c: CDP-ethanolamine: diacylglycerol ethanolamine phosphotransferase (16:1(9Z)/16:0) | 1,2-Diacyl-sn-glycerol(16:1(9Z)/16:0) + CDP-ethanolamine -> H+ + CMP + Phosphatidylethanolamine(16:1(9Z)/16:0) | cytosol | 2.7.8.1 | G_Thaps3a_6504 or G_Thaps3a_6716 | -
AGPATCOA_HDE_HDE_c: 1-9-Hexadecenoyl-sn-glycerol-3-phosphate O-acyltransferase (C16:1(9Z)) (CoA Substrate) | (9Z)-hexadecenoyl-CoA + 1-9-Hexadecenoyl-sn-glycerol-3-phosphate -> CoA + 1-9-hexadecenoyl-2-9-hexadecenoyl-sn-glycerol-3-phosphate | cytosol | 2.3.1.51 | G_Thaps3a_260812 or G_Thaps3a_258873 or G_Thaps3a_261817 | -
PAPA_HDE_HDE_c: Phosphatidate phosphatase (16:1(9Z)/16:1(9Z)) | H2O + 1-9-hexadecenoyl-2-9-hexadecenoyl-sn-glycerol-3-phosphate -> Phosphate + 1,2-Diacyl-sn-glycerol(16:1(9Z)/16:1(9Z)) | cytosol | 3.1.3.4 | G_Thaps3a_2119 or G_Thaps3a_261451 | -
CHOPT_HDE_HDE_c: CDP-choline: diacylglycerol choline phosphotransferase (16:1(9Z)/16:1(9Z)) | CDP-choline + 1,2-Diacyl-sn-glycerol(16:1(9Z)/16:1(9Z)) -> H+ + CMP + Phosphatidylcholine(16:1(9Z)/16:1(9Z)) | cytosol | 2.7.8.2 | G_Thaps3a_6504 or G_Thaps3a_6716 | -
DAGK_HDE_HDE_c: Diacylglycerol kinase(16:1(9Z)/16:1(9Z)) | ATP + 1,2-Diacyl-sn-glycerol(16:1(9Z)/16:1(9Z)) -> H+ + ADP + 1-9-hexadecenoyl-2-9-hexadecenoyl-sn-glycerol-3-phosphate | cytosol | 2.7.1.107 | G_Thaps3a_23268 or G_Thaps3a_1113 | -
CDPDAGS_HDE_HDE_c: CDP-diacylglycerol synthase(16:1(9Z)/16:1(9Z)) | H+ + CTP + 1-9-hexadecenoyl-2-9-hexadecenoyl-sn-glycerol-3-phosphate -> Diphosphate + CDP-1,2-diacyl-sn-glycerol(16:1(9Z)/16:1(9Z)) | cytosol | 2.7.7.41 | G_Thaps3a_25661 | -
CDIPT_HDE_HDE_c: CDP-diacylglycerol: myo-inositol 3-phosphatidyl transferase (16:1(9Z)/16:1(9Z)) | myo-Inositol + CDP-1,2-diacyl-sn-glycerol(16:1(9Z)/16:1(9Z)) -> H+ + CMP + phosphatidylinositol(16:1(9Z)/16:1(9Z)) | cytosol | 2.7.8.11 | G_Thaps3a_255561 or G_Thaps3a_258570 | -
ETHAPT_HDE_HDE_c: CDP-ethanolamine: diacylglycerol ethanolamine phosphotransferase (16:1(9Z)/16:1(9Z)) | 1,2-Diacyl-sn-glycerol(16:1(9Z)/16:1(9Z)) + CDP-ethanolamine -> H+ + CMP + Phosphatidylethanolamine(16:1(9Z)/16:1(9Z)) | cytosol | 2.7.8.1 | G_Thaps3a_6504 or G_Thaps3a_6716 | -
AGPATCOA_HDE_STC_c: 1-9-Hexadecenoyl-sn-glycerol-3-phosphate O-acyltransferase (C18:0) (CoA Substrate) | Octadecanoyl-CoA + 1-9-Hexadecenoyl-sn-glycerol-3-phosphate -> CoA + 1-9-hexadecenoyl-2-octadecanoyl-sn-glycerol-3-phosphate | cytosol | 2.3.1.51 | G_Thaps3a_260812 or G_Thaps3a_258873 or G_Thaps3a_261817 | -
PAPA_HDE_STC_c: Phosphatidate phosphatase (16:1(9Z)/18:0) | H2O + 1-9-hexadecenoyl-2-octadecanoyl-sn-glycerol-3-phosphate -> Phosphate + 1,2-Diacyl-sn-glycerol(16:1(9Z)/18:0) | cytosol | 3.1.3.4 | G_Thaps3a_2119 or G_Thaps3a_261451 | -
CHOPT_HDE_STC_c: CDP-choline: diacylglycerol choline phosphotransferase (16:1(9Z)/18:0) | CDP-choline + 1,2-Diacyl-sn-glycerol(16:1(9Z)/18:0) -> H+ + CMP + Phosphatidylcholine(16:1(9Z)/18:0) | cytosol | 2.7.8.2 | G_Thaps3a_6504 or G_Thaps3a_6716 | -
DAGK_HDE_STC_c: Diacylglycerol kinase(16:1(9Z)/18:0) | ATP + 1,2-Diacyl-sn-glycerol(16:1(9Z)/18:0) -> H+ + ADP + 1-9-hexadecenoyl-2-octadecanoyl-sn-glycerol-3-phosphate | cytosol | 2.7.1.107 | G_Thaps3a_23268 or G_Thaps3a_1113 | -
ETHAPT_HDE_STC_c: CDP-ethanolamine: diacylglycerol ethanolamine phosphotransferase (16:1(9Z)/18:0) | 1,2-Diacyl-sn-glycerol(16:1(9Z)/18:0) + CDP-ethanolamine -> H+ + CMP + Phosphatidylethanolamine(16:1(9Z)/18:0) | cytosol | 2.7.8.1 | G_Thaps3a_6504 or G_Thaps3a_6716 | -
AGPATCOA_HDE_OLE_c: 1-9-Hexadecenoyl-sn-glycerol-3-phosphate O-acyltransferase (C18:1(9Z)) (CoA Substrate) | (9Z)-octadecenoyl-CoA + 1-9-Hexadecenoyl-sn-glycerol-3-phosphate -> CoA + 1-9-hexadecenoyl-2-9-octadecenoyl-sn-glycerol-3-phosphate | cytosol | 2.3.1.51 | G_Thaps3a_260812 or G_Thaps3a_258873 or G_Thaps3a_261817 | -